One subsystem of Model Exported from COBRA Toolbox (emilpaulitz/PCM), a genome-scale metabolic model of an organism or community that the file does not name: 4 reactions and 35 genes.

- H2O, water + H+, proton + Nicotinamide -> Ammonia + Nicotinate in the chloroplast. nicotinamide amidohydrolase (EC 3.5.1.19), encoded by GRMZM2G022192_T01.CDS or GRMZM5G819320_T01.CDS or GRMZM2G022192_T03.CDS or GRMZM5G819320_T02.CDS or GRMZM2G022192_T02.CDS or GRMZM2G443495_T02.CDS or GRMZM2G053466_T07.CDS or GRMZM2G169087_T01.CDS or GRMZM2G117614_T01.CDS or GRMZM2G053466_T08.CDS or GRMZM2G117614_T04.CDS or GRMZM2G111309_T01.CDS or GRMZM2G053466_T04.CDS or GRMZM2G443495_T04.CDS or GRMZM2G443495_T05.CDS or GRMZM2G159542_T02.CDS or GRMZM2G117614_T03.CDS or GRMZM2G443495_T01.CDS or GRMZM2G053466_T03.CDS or GRMZM2G159542_T01.CDS or GRMZM2G053466_T01.CDS or GRMZM2G053466_T02.CDS or GRMZM2G103825_T01.CDS or GRMZM2G023023_T01.CDS or GRMZM2G053466_T06.CDS or GRMZM2G443495_T03.CDS or GRMZM2G117614_T02.CDS or GRMZM2G053466_T05.CDS. Evidence and GPR from Uniprot or BRENDA
- H2O, water + Adenosine 5-triphosphate + 5-Phosphoribosyl 1-pyrophosphate + Nicotinate -> Adenosine 5-diphosphate + Orthophosphate + Diphosphate, Pyrophosphate + H+, proton + Nicotinic acid ribonucleotide in the chloroplast. 5-phospho-alpha-D-ribose 1-diphosphate:nicotinate ligase (ADP, diphosphate-forming) (EC 6.3.4.21), encoded by Potri.007G045400 or Potri.005G139800. Evidence and GPR from Uniprot or BRENDA
- Adenosine 5-triphosphate + H+, proton + Nicotinic acid ribonucleotide -> Diphosphate, Pyrophosphate + Deamino-NAD+ in the chloroplast. ATP:nicotinamide-nucleotide adenylyltransferase (EC 2.7.7.1, 2.7.7.18), encoded by Potri.005G032300 or Potri.013G021900 or Potri.T047200. Evidence and GPR from Uniprot or BRENDA
- H2O, water + Adenosine 5-triphosphate + Glutamine + Deamino-NAD+ -> Nicotinamide adenine dinucleotide + Diphosphate, Pyrophosphate + Adenosine 5-monophosphate + Glutamate + H+, proton in the chloroplast. deamido-NAD+:L-glutamine amido-ligase (AMP-forming) (EC 6.3.5.1), encoded by Potri.003G143700 or Potri.001G087400. Evidence and GPR from Uniprot or BRENDA

Subsystem: MetaCyc:NAD salvage pathway V (PNC V cycle)